D-Glucarate and D-Galactarate Degradation (SMP0398059, PW408831)

Organism: Escherichia coli ED1a
Category: Metabolite Pathway / Metabolic
Propagated by homology from SMP0000816

Summary
Galactarate is a naturally occurring dicarboxylic acid analog of D-galactose. E. coli can use both diacid sugars galactarate and D-glucarate as the sole source of carbon for growth. The initial step in the degradation of galactarate is its dehydration to 5-dehydro-4-deoxy-D-glucarate(2--) by galactarate dehydratase. Glucaric acid can also be dehydrated by a glucarate dehydratase resulting in water and 5-dehydro-4-deoxy-D-glucarate(2--). The 5-dehydro-4-deoxy-D-glucarate(2--) is then metabolized by a alpha-dehydro-beta-deoxy-D-glucarate aldolase resulting in pyruvic acid and a tartonate semialdehyde. Pyruvic acid interacts with coenzyme A through a NAD driven Pyruvate dehydrogenase complex resulting in a carbon dioxide, an NADH and an acetyl-CoA. The tartronate semialdehyde interacts with a hydrogen ion through a NADPH driven tartronate semialdehyde reductase resulting in a NADP and a glyceric acid. The glyceric acid is phosphorylated by an ATP-driven glycerate kinase 2 resulting in an ADP, a hydrogen ion and a 2-phosphoglyceric acid. The latter compound is dehydrated by an enolase resulting in the release of water and a phosphoenolpyruvic acid. The phosphoenolpyruvic acid interacts with a hydrogen ion through an ADP driven pyruvate kinase resulting in an ATP and a pyruvic acid. The pyruvic acid then interacts with water and an ATP through a phosphoenolpyruvate synthetase resulting in the release of a hydrogen ion, a phosphate, an AMP and a Phosphoenolpyruvic acid.

References
PMID 9278503, PMID 16738553, PMID 2407727, PMID 1705543, PMID 9205837, PMID 4942326, PMID 2513001, PMID 16516921, PMID 2674937, PMID 9023191, PMID 9097039, PMID 9097040